One subsystem of AGORA2 Salmonella enterica subsp enterica serovar Montevideo str CT 02035321, a genome-scale metabolic model of Salmonella enterica subsp enterica serovar Montevideo str CT 02035321, version 2.01: 4 reactions and 3 genes.

reaction | equation | compartment | EC | gene rule | PMID
Aminobutyraldehyde Dehydrogenase | 4-Aminobutanal + H2O + NAD+ → 4-Aminobutanoate + 2 H+ + NADH | cytosol | 1.2.1.-, 1.2.1.19, 1.2.1.3 | SEEM5321_RS19250 or SEEM5321_RS04785 | -
4-Aminobutyraldehyde:nad[c]+ oxidoreductase | 4-Aminobutanal + H2O + NADP+ ⇌ 4-Aminobutanoate + 2 H+ + NADPH | cytosol | 1.2.1.3 | SEEM5321_RS19250 | -
Aspartate 1-Decarboxylase | L-aspartate + H+ → beta-alanine + CO2 | cytosol | 4.1.1.11, 4.1.1.15 | 882860.3.2390.peg | -
Beta-Aminopropion Aldehyde:NAD+ Oxidoreductase | beta-Aminopropion aldehyde + H2O + NAD+ → beta-alanine + 2 H+ + NADH | cytosol | - | SEEM5321_RS19250 | -

Genes: SEEM5321_RS19250, SEEM5321_RS04785, 882860.3.2390.peg

Subsystem: Beta-alanine metabolism